De Novo Triacylglycerol Biosynthesis TG(16:1(9Z)/14:0/24:1(15Z)) (SMP0154421)

Organism: Bos taurus
Category: Metabolite Pathway / Metabolic
Propagated by homology from SMP0021183

Description
A triglyceride (TG, triacylglycerol, TAG, or triacylglyceride) is an ester derived from glycerol and three fatty acids. Triglycerides are the main constituents of body fat in humans and other animals, as well as vegetable fat. They are also present in the blood to enable the bidirectional transference of adipose fat and blood glucose from the liver, and are a major component of human skin oils. (Wikipedia) De novo biosynthesis of triglycerides is also known as the phosphatidic acid pathway, and it is mainly associated with the liver and adipose tissue. All membrane-localized enzymes are coloured dark green in the image. First, dihydroxyacetone phosphate (or glycerone phosphate) from glycolysis is used by the cytosolic enzyme glycerol-3-phosphate dehydrogenase [NAD(+)] to synthesize sn-glycerol 3-phosphate. Second, the mitochondrial outer membrane enzyme glycerol-3-phosphate acyltransferase esterifies an acyl-group to the sn-1 position of sn-glycerol 3-phosphate to form 1-acyl-sn-glycerol 3-phosphate (lysophosphatidic acid or LPA). The next three steps are localized to the endoplasmic reticulum membrane. The enzyme 1-acyl-sn-glycerol-3-phosphate acyltransferase converts LPA into phosphatidic acid (1,2-diacyl-sn-glycerol 3-phosphate) by esterifying an acyl-group to the sn-2 position of the glycerol backbone. Next, magnesium-dependent phosphatidate phosphatase catalyzes the conversion of phosphatidic acid into diacylglycerol. Last, the enzyme diacylglycerol O-acyltransferase synthesizes triacylglycerol from diacylglycerol and a fatty acyl-CoA.

References
PMID 16305752, PMID 16276094, PMID 11860120, PMID 19393038, PMID 11827942, PMID 12077321